# Folate biosynthesis - Mycobacterium avium subsp. paratuberculosis E1
KEGG pathway mavi00790
Organism: Mycobacterium avium subsp. paratuberculosis E1 (Prokaryotes > Bacteria > Actinomycetota > Mycobacterium)
The steps and any description are KEGG's general ones. This genome's genes are matched to them by orthology.
Class: Metabolism > Metabolism of cofactors and vitamins

Tetrahydrofolate biosynthesis, GTP => THF (module M00126, partly present):
1) GTP => Formamidopyrimidine nucleoside triphosphate. GTP + H2O <=> Formamidopyrimidine nucleoside triphosphate (R00428, EC 3.5.4.16). Catalysed by GTP cyclohydrolase IA: RC58_16950.
2) Formamidopyrimidine nucleoside triphosphate => 2,5-Diaminopyrimidine nucleoside triphosphate. Formamidopyrimidine nucleoside triphosphate + H2O <=> 2,5-Diaminopyrimidine nucleoside triphosphate + Formate (R05046, EC 3.5.4.16). Catalysed by GTP cyclohydrolase IA: RC58_16950.
3) 2,5-Diaminopyrimidine nucleoside triphosphate <=> 2,5-Diamino-6-(5'-triphosphoryl-3',4'-trihydroxy-2'-oxopentyl)-amino-4-oxopyrimidine (R05048, EC 3.5.4.16). Catalysed by GTP cyclohydrolase IA: RC58_16950.
4) 2,5-Diamino-6-(5'-triphosphoryl-3',4'-trihydroxy-2'-oxopentyl)-amino-4-oxopyrimidine => 7,8-Dihydroneopterin 3'-triphosphate. 7,8-Dihydroneopterin 3'-triphosphate + H2O <=> 2,5-Diamino-6-(5'-triphosphoryl-3',4'-trihydroxy-2'-oxopentyl)-amino-4-oxopyrimidine (R04639, EC 3.5.4.16). Catalysed by GTP cyclohydrolase IA: RC58_16950.
5) 7,8-Dihydroneopterin 3'-triphosphate => Dihydroneopterin phosphate. Reaction R04638. No gene is listed for this step.
6) Dihydroneopterin phosphate => 7,8-Dihydroneopterin. Reaction R04621. No gene is listed for this step.
7) 7,8-Dihydroneopterin => 6-(Hydroxymethyl)-7,8-dihydropterin. 7,8-Dihydroneopterin <=> Glycolaldehyde + 6-(Hydroxymethyl)-7,8-dihydropterin (R03504, EC 4.1.2.25). Catalysed by 7,8-dihydroneopterin aldolase/epimerase/oxygenase: RC58_16940.
8) 6-(Hydroxymethyl)-7,8-dihydropterin => 6-Hydroxymethyl-7,8-dihydropterin diphosphate. ATP + 6-(Hydroxymethyl)-7,8-dihydropterin <=> AMP + 6-Hydroxymethyl-7,8-dihydropterin diphosphate (R03503, EC 2.7.6.3). Catalysed by 2-amino-4-hydroxy-6-hydroxymethyldihydropteridine diphosphokinase: RC58_16935.
9) From the product of step 7: 6-(Hydroxymethyl)-7,8-dihydropterin => Dihydropteroate. 6-(Hydroxymethyl)-7,8-dihydropterin + 4-Aminobenzoate <=> Dihydropteroate + H2O (R03066, EC 2.5.1.15). Catalysed by dihydropteroate synthase: RC58_06180, RC58_16945.
10) From the product of step 8: 6-Hydroxymethyl-7,8-dihydropterin diphosphate => Dihydropteroate. 6-Hydroxymethyl-7,8-dihydropterin diphosphate + 4-Aminobenzoate <=> Diphosphate + Dihydropteroate (R03067, EC 2.5.1.15). Catalysed by dihydropteroate synthase: RC58_06180, RC58_16945.
11) Dihydropteroate => Dihydrofolate. ATP + Dihydropteroate + L-Glutamate <=> ADP + Orthophosphate + Dihydrofolate (R02237, EC 6.3.2.12, 6.3.2.17). Catalysed by dihydrofolate synthase / folylpolyglutamate synthase: RC58_07745.
12) Dihydrofolate <=> Tetrahydrofolate. Tetrahydrofolate + NAD+ <=> Dihydrofolate + NADH + H+ (R00936, EC 1.5.1.3). Catalysed by dihydrofolate reductase: RC58_04620. Alternatively: Tetrahydrofolate + NADP+ <=> Dihydrofolate + NADPH + H+ (R00939, EC 1.5.1.3). Catalysed by dihydrofolate reductase: RC58_04620.

Further reactions:
- GTP => 2,5-Diamino-6-(5-phospho-D-ribosylamino)pyrimidin-4(3H)-one. GTP + 4 H2O <=> Formate + 2,5-Diamino-6-(5-phospho-D-ribosylamino)pyrimidin-4(3H)-one + 2 Orthophosphate (R00425, EC 3.5.4.25). Catalysed by 3,4-dihydroxy 2-butanone 4-phosphate synthase / GTP cyclohydrolase II: RC58_13460.
- (8S)-3',8-Cyclo-7,8-dihydroguanosine 5'-triphosphate => Precursor Z. (8S)-3',8-Cyclo-7,8-dihydroguanosine 5'-triphosphate + H2O <=> Precursor Z + Diphosphate (R11372, EC 4.6.1.17). Catalysed by cyclic pyranopterin monophosphate synthase: RC58_15155.
- Precursor Z => Molybdopterin. Precursor Z + 2 Thiocarboxy-[sulfur-carrier protein] <=> Molybdopterin + 2 Sulfur-carrier protein (R09395, EC 2.8.1.12). Catalysed by molybdopterin synthase catalytic subunit: RC58_15145.
- Adenylated molybdopterin => Molybdoenzyme molybdenum cofactor. Adenylated molybdopterin + Molybdate <=> Molybdoenzyme molybdenum cofactor + AMP + H2O (R09735, EC 2.10.1.1). Catalysed by molybdopterin molybdotransferase: RC58_14570, RC58_20110.
- 7,8-Dihydroneopterin => 7,8-Dihydroxanthopterin. 7,8-Dihydroneopterin + Oxygen <=> 7,8-Dihydroxanthopterin + Formate + Glycolaldehyde (R11037, EC 1.13.11.81). Catalysed by 7,8-dihydroneopterin aldolase/epimerase/oxygenase: RC58_16940.
- 7,8-Dihydroneopterin <=> 7,8-Dihydromonapterin (R11073, EC 5.1.99.8). Catalysed by 7,8-dihydroneopterin aldolase/epimerase/oxygenase: RC58_16940.
- Dihydrofolate <=> Folate. Dihydrofolate + NAD+ <=> Folate + NADH + H+ (R02235, EC 1.5.1.3). Catalysed by dihydrofolate reductase: RC58_04620.
- Folate => Tetrahydrofolate. Tetrahydrofolate + 2 NAD+ <=> Folate + 2 NADH + 2 H+ (R00937, EC 1.5.1.3). Catalysed by dihydrofolate reductase: RC58_04620.
- Tetrahydrofolate <=> THF-L-glutamate. ATP + Tetrahydrofolate + L-Glutamate <=> ADP + Orthophosphate + THF-L-glutamate (R00942, EC 6.3.2.17). Catalysed by dihydrofolate synthase / folylpolyglutamate synthase: RC58_07745.
- Folate => Tetrahydrofolate. Tetrahydrofolate + 2 NADP+ <=> Folate + 2 NADPH + 2 H+ (R00940, EC 1.5.1.3). Catalysed by dihydrofolate reductase: RC58_04620.
- Dihydrofolate <=> Folate. Dihydrofolate + NADP+ <=> Folate + NADPH + H+ (R02236, EC 1.5.1.3). Catalysed by dihydrofolate reductase: RC58_04620.
- 4a-Hydroxytetrahydrobiopterin => Dihydrobiopterin. 4a-Hydroxytetrahydrobiopterin <=> Dihydrobiopterin + H2O (R04734, EC 4.2.1.96). Catalysed by 4a-hydroxytetrahydrobiopterin dehydratase: RC58_05920.
- 7,8-Dihydrobiopterin => Tetrahydrobiopterin. Tetrahydrobiopterin + NADP+ <=> 7,8-Dihydrobiopterin + NADPH + H+ (R11765, EC 1.5.1.3). Catalysed by dihydrofolate reductase: RC58_04620.
- Molybdoenzyme molybdenum cofactor => Guanylyl molybdenum cofactor. Molybdoenzyme molybdenum cofactor + GTP <=> Guanylyl molybdenum cofactor + Diphosphate (R11581, EC 2.7.7.77). Catalysed by molybdenum cofactor guanylyltransferase: RC58_07720.
- Chorismate => 4-Amino-4-deoxychorismate. Chorismate + L-Glutamine <=> 4-Amino-4-deoxychorismate + L-Glutamate (R01716, EC 2.6.1.85). Catalysed by para-aminobenzoate synthetase component II: RC58_19160.
- 4-Amino-4-deoxychorismate => 4-Aminobenzoate. 4-Amino-4-deoxychorismate <=> 4-Aminobenzoate + Pyruvate (R05553, EC 4.1.3.38). Catalysed by 4-amino-4-deoxychorismate lyase: RC58_16000.
- THF-polyglutamate <=> THF-polyglutamate. ATP + THF-polyglutamate(n) + L-Glutamate <=> ADP + Orthophosphate + THF-polyglutamate(n+1) (R04241, EC 6.3.2.17). Catalysed by dihydrofolate synthase / folylpolyglutamate synthase: RC58_07745.
